AGORA2 Escherichia coli 174900: Aminobenzoate degradation
Organism: Escherichia coli 174900
6 reactions and 7 genes.

reaction | equation | compartment | EC | gene rule | PMID
4 hydroxybenzoate carboxy lyase phenol forming | 4-hydroxybenzoate + H+ ⇌ CO2 + Phenol | cytosol | - | EC174900_RS22570 | -
4-Nitrophenyl phosphate phosphohydrolase | 4-nitrophenyl phosphate(2-) + H2O → H+ + phosphate + 4-Hydroxynitrobenzene, p-Nitrophenol | cytosol | 3.1.3.1, 3.1.3.2, 3.1.3.41 | (WP_000814402.1 or EC174900_RS03385) or WP_000114237.1 | -
ATP:anthranilate N-adenylyltransferase | anthranilate + ATP ⇌ N-Adenylylanthranilate + Diphosphate | cytosol | - | EC174900_RS02160 | -
4-aminobenzoate,NADPH:oxygen oxidoreductase (1-hydroxylating, decarboxylating) | 4-Aminobenzoate + 2 H+ + NADPH + O2 → 4-Aminophenol + CO2 + H2O + NADP+ | cytosol | - | EC174900_RS25180 | -
4-aminobenzoate,NADH:oxygen oxidoreductase (1-hydroxylating, decarboxylating) | 4-Aminobenzoate + 2 H+ + NADH + O2 → 4-Aminophenol + CO2 + H2O + NAD+ | cytosol | - | EC174900_RS25180 | -
Acylamide aminohydrolase | Benzamide + H2O → benzoate + Ammonium | cytosol | 3.5.1.4 | EC174900_RS02545 | -